# Nonribosomal peptide structures - Bacillus amyloliquefaciens DSM 7
KEGG pathway bao01054
Organism: Bacillus amyloliquefaciens DSM 7 (Prokaryotes > Bacteria > Bacilli > Bacillus)
The steps and any description are KEGG's general ones. This genome's genes are matched to them by orthology.
Class: Metabolism > Metabolism of terpenoids and polyketides

Genes:
  srfAA (BAMF_0312): non-ribosomal surfactin synthetase SrfAA [K15654]
  srfAB (BAMF_0313): nonribosomal surfactin synthetase SrfAB [K15655]
  srfAC (BAMF_0314): nonribosomal surfactin synthetase [K15656]
